One subsystem of SRR9220012.asm1 (Gibbons-Lab/2021_microbiome_course_data), a genome-scale metabolic model of an organism or community that the file does not name: 32 reactions and 61 genes.
The model file names no subsystems; reactions are grouped by the subsystem or pathway that their identifiers have in BiGG, VMH, KEGG or MetaCyc, so a group may be only a fragment of its pathway.

1. 6-phospho-beta-glucosidase, EC 3.2.1.86
   H2O + Salicin 6-phosphate <-> 2-(Hydroxymethyl)phenol + D-Glucose 6-phosphate  (cytosol)
   Genes: k141_20_259
   MetaNetX MNXR95104

2. Glucose-6-phosphate phosphatase, EC 3.1.3.58, 3.1.3.9
   D-Glucose 6-phosphate + H2O -> D-Glucose + Phosphate  (cytosol)
   Genes: k141_21_90 or k141_55_67 or k141_56_33
   Rhea 16689, 16690; KEGG R00303; MetaNetX MNXR99912

3. GalMr_2
   Alpha D-glucose <-> D-Glucose  (cytosol)

4. Hexokinase (D-glucose:ATP), EC 2.7.1.1, 2.7.1.2
   ATP + D-Glucose -> ADP + D-Glucose 6-phosphate + H+  (cytosol)
   Genes: k141_103_31 or k141_21_9 or k141_54_51
   Rhea 17825, 17826; KEGG R00299; MetaNetX MNXR100612

5. Glucose-6-phosphate isomerase, EC 5.3.1.9
   D-Glucose 6-phosphate <-> D-Fructose 6-phosphate  (cytosol)
   Genes: k141_37_9 or k141_52_21
   MetaNetX MNXR102535

6. Fructose 6-phosphate aldolase, EC 4.1.2
   D-Fructose 6-phosphate <-> Dihydroxyacetone + Glyceraldehyde 3-phosphate  (cytosol)
   Genes: k141_0_81 or k141_55_64
   Rhea 28002, 28003; MetaNetX MNXR99075

7. Fructose-bisphosphate aldolase, EC 4.1.2.13
   D-Fructose 1,6-bisphosphate <-> Dihydroxyacetone phosphate + Glyceraldehyde 3-phosphate  (cytosol)
   Genes: k141_20_285 or k141_42_198 or k141_54_127 or k141_59_156 or k141_59_157
   Rhea 14729, 14730; KEGG R01068; MetaNetX MNXR99459

8. Triose-phosphate isomerase, EC 5.3.1.1
   Dihydroxyacetone phosphate <-> Glyceraldehyde 3-phosphate  (cytosol)
   Genes: k141_0_50 or k141_20_286
   Rhea 18585, 18586; KEGG R01015; MetaNetX MNXR104918

9. Glyceraldehyde-3-phosphate dehydrogenase, EC 1.2.1.12, 1.2.1.59
   Glyceraldehyde 3-phosphate + NAD+ + Phosphate <-> 3-Phospho-D-glyceroyl phosphate + H+ + NADH  (cytosol)
   Genes: k141_101_15 or k141_20_287 or k141_42_192
   Rhea 10300, 10301; KEGG R01061; MetaNetX MNXR100040

10. Glyceraldehyde-3-phosphate dehydrogenase (NAD(P)+) (phosphorylating), EC 1.2.1.13, 1.2.1.59
   3-Phospho-D-glyceroyl phosphate + H+ + NADPH -> Glyceraldehyde 3-phosphate + NADP+ + Phosphate  (cytosol)
   Genes: k141_101_15 or k141_20_287
   Rhea 10296, 10297; KEGG R01063; MetaNetX MNXR100041

11. GD3P2
   Glyceraldehyde 3-phosphate + H2O + NADP+ -> 3-Phospho-D-glycerate + 2 H+ + NADPH  (cytosol)
   Genes: k141_45_128

12. Phosphoglycerate kinase, EC 2.7.2.3
   3-Phospho-D-glycerate + ATP <-> 3-Phospho-D-glyceroyl phosphate + ADP  (cytosol)
   Genes: k141_20_286
   Rhea 14801, 14802; KEGG R01512; MetaNetX MNXR102538

13. Phosphoglycerate mutase, EC 5.4.2.1, 5.4.2.11, 5.4.2.12
   D-Glycerate 2-phosphate <-> 3-Phospho-D-glycerate  (cytosol)
   Genes: k141_100_73 or k141_16_171 or k141_49_155
   Rhea 15901, 15902; KEGG R01518; MetaNetX MNXR102547

14. Glucose 6 phosphate isomerase, EC 5.3.1.9
   Beta D glucose 6 phosphate <-> D-Fructose 6-phosphate  (cytosol)
   Genes: k141_52_21
   KEGG R03321; MetaNetX MNXR99910

15. Phosphofructokinase, EC 2.7.1.11
   ATP + D-Fructose 6-phosphate -> ADP + D-Fructose 1,6-bisphosphate + H+  (cytosol)
   Genes: k141_0_47 or k141_42_247 or (k141_0_47 and k141_42_247)
   Rhea 16109, 16110; MetaNetX MNXR102507

16. Fructose-bisphosphatase, EC 3.1.3.11
   D-Fructose 1,6-bisphosphate + H2O -> D-Fructose 6-phosphate + Phosphate  (cytosol)
   Genes: k141_0_56 or k141_10_33 or k141_20_295 or k141_45_45 or k141_76_12 or k141_76_28
   Rhea 11064, 11065; MetaNetX MNXR99465

17. Glucose-6-phosphateisomerase,glycosome
   Alpha-D-glucose 6 phosphate <-> D-Fructose 6-phosphate  (cytosol)
   Genes: k141_52_21

18. Alcohol dehydrogenase (ethanol, NADP), EC 1.1.1.1, 1.1.1.184, 1.1.1.2, 1.1.1.21, 1.1.1.71
   Ethanol + NADP+ <-> Acetaldehyde + H+ + NADPH  (cytosol)
   Genes: k141_18_16 or k141_20_401 or k141_45_33 or k141_91_42
   KEGG R00746; MetaNetX MNXR95726

19. Enolase, EC 4.2.1.11
   D-Glycerate 2-phosphate <-> H2O + Phosphoenolpyruvate  (cytosol)
   Genes: k141_20_126
   Rhea 10164, 10165; KEGG R00658; MetaNetX MNXR97932

20. Pyruvate kinase, EC 2.7.1.40
   ADP + H+ + Phosphoenolpyruvate -> ATP + Pyruvate  (cytosol)
   Genes: k141_103_55 or k141_42_114 or k141_42_294
   Rhea 18157, 18158; KEGG R00200; MetaNetX MNXR103371

21. L-lactate dehydrogenase, EC 1.1.1.27
   L-Lactate + NAD+ <-> H+ + NADH + Pyruvate  (cytosol)
   Genes: k141_100_80 or k141_54_37
   Rhea 23444, 23445; KEGG R00703; MetaNetX MNXR101040

22. Pyruvate dehydrogenase, EC 1.2.1.51, 1.2.4.1, 1.8.1.4, 2.3.1.12
   CoA + NAD+ + Pyruvate -> Acetyl-CoA + CO2 + NADH  (cytosol)
   Genes: k141_0_96 or k141_16_288 or (k141_16_286 and k141_49_124) or (k141_16_287 and k141_16_288) or (k141_16_287 and k141_91_22) or (k141_16_286 and k141_16_287 and k141_16_288) or (k141_16_286 and k141_49_124 and k141_91_22)
   Rhea 28042, 28043; KEGG R00209; MetaNetX MNXR102425

23. Pyruvate-ferredoxin oxidoreductase, EC 1.2.7.1, 1.2.7.11
   CoA + 2 Oxidized ferredoxin + Pyruvate -> Acetyl-CoA + CO2 + 2 Reduced ferredoxin + H+  (cytosol)
   Genes: k141_41_11
   KEGG R01196; MetaNetX MNXR103066

24. Phosphoenolpyruvate synthase, EC 2.7.9.2
   ATP + H2O + Pyruvate -> AMP + 2 H+ + Phosphoenolpyruvate + Phosphate  (cytosol)
   Genes: k141_42_267
   Rhea 11364, 11365; KEGG R00199; MetaNetX MNXR103140

25. Glucose-1-phosphatase, EC 3.1.3.10
   D-Glucose 1-phosphate + H2O -> D-Glucose + Phosphate  (cytosol)
   Genes: k141_0_16 or k141_10_33 or k141_21_90
   Rhea 19933, 19934; KEGG R00304; MetaNetX MNXR99844

26. Glucose-1-phosphatase, EC 3.1.3.10
   D-Glucose 1-phosphate + H2O -> D-Glucose + Phosphate  (periplasm)
   Genes: k141_1_24 or k141_35_22
   Rhea 19933, 19934; KEGG R00304; MetaNetX MNXR99844

27. Glycine-cleavage complex, EC 1.8.1.4
   Dihydrolipolprotein H2S2X + NAD+ -> H+ + Lipoylprotein S2X + NADH  (cytosol)
   Genes: k141_16_288 or k141_91_22 or (k141_0_96 and k141_16_288) or (k141_16_288 and k141_20_260 and k141_20_261)
   KEGG R03815; MetaNetX MNXR100069

28. Glucose-1-phosphate adenylyltransferase, EC 2.7.7.27
   ATP + D-Glucose 1-phosphate + H+ -> ADPglucose + Diphosphate  (cytosol)
   Genes: k141_23_71 or k141_26_103
   Rhea 12120, 12121; KEGG R00948; MetaNetX MNXR100243

29. Glucokinase/hexokinase (glc-A)
   ATP + Alpha D-glucose -> ADP + Alpha-D-glucose 6 phosphate + H+  (cytosol)
   Genes: k141_103_31

30. Phosphoenolpyruvate carboxykinase (GTP), EC 4.1.1.32
   GTP + Oxaloacetate -> CO2 + GDP + Phosphoenolpyruvate  (cytosol)
   Genes: k141_26_136
   Rhea 10388, 10389; KEGG R00431; MetaNetX MNXR102487

31. 1,4-alpha-glucan branching enzyme (glycogen -> bglycogen), EC 2.4.1.18
   Glycogen C6H10O5 -> Branching glycogen  (cytosol)
   Genes: k141_26_101
   MetaNetX MNXR100155

32. Glycogen debranching enzyme (bglycogen -> glycogen), EC 2.4.1.18
   Branching glycogen -> Glycogen C6H10O5  (cytosol)
   Genes: k141_26_102
   MetaNetX MNXR100155

Subsystem: Glycolysis / Gluconeogenesis